Murein Biosynthesis in Clostridium perfringens ATCC 13124
Subsystem of EMBL GEMs Clostridium perfringens ATCC 13124, a genome-scale metabolic model of Clostridium perfringens ATCC 13124. It holds 10 reactions and 4 genes.
The model file names no subsystems; reactions are grouped by the subsystem or pathway that their identifiers have in BiGG, VMH, KEGG or MetaCyc, so a group may be only a fragment of its pathway.

reaction | equation | compartment | EC | gene rule | PMID
N-Acetylneuraminate pyruvate-lyase | N-Acetyl-D-mannosamine + H2O + Phosphoenolpyruvate -> N-Acetylneuraminate + Phosphate | cytosol | 2.5.1.56 | - | -
Murein D,D-carboxypeptidase (murein5p3p) (periplasm) | H2O + Two linked disacharide pentapeptide and tripeptide murein units (uncrosslinked, middle of chain) -> D-Alanine + Two linked disacharide tetrapeptide and tripeptide murein units (uncrosslinked, middle of chain) | periplasm | 3.4.16.4 | I6G60_RS06340 or WP_003455081.1 | -
Murein L,D-carboxypeptidase (murein4p3p) (periplasm) | H2O + Two linked disacharide tetrapeptide and tripeptide murein units (uncrosslinked, middle of chain) -> D-Alanine + Two linked disacharide tripeptide murein units (uncrosslinked, middle of chain) | periplasm | 3.4.17.13 | - | -
Murein polymerizing transglycosylase | 2 Undecaprenyl-diphospho-N-acetylmuramoyl-(N-acetylglucosamine)-L-ala-D-glu-meso-2,6-diaminopimeloyl-D-ala-D-ala [cytosol] -> 2 H+ [cytosol] + 2 Undecaprenyl diphosphate [cytosol] + Two linked disacharide pentapeptide murein units (uncrosslinked, middle of chain) [periplasm] | several | - | WP_011590979.1 | -
Murein crosslinking transpeptidase 1A:(A2pm->D-ala) (periplasm) | Two linked disacharide pentapeptide murein units (uncrosslinked, middle of chain) -> D-Alanine + Two disacharide linked murein units, pentapeptide crosslinked tetrapeptide (A2pm->D-ala) (middle of chain) | periplasm | - | I6G60_RS14680 | -
Murein D,D-carboxypeptidase (murein5px4p) (periplasm) | H2O + Two disacharide linked murein units, pentapeptide crosslinked tetrapeptide (A2pm->D-ala) (middle of chain) -> D-Alanine + Two disacharide linked murein units, tetrapeptide corsslinked tetrapeptide (A2pm->D-ala) (middle of chain) | periplasm | 3.4.16.4 | I6G60_RS06340 or WP_003455081.1 | -
Murein crosslinking transpeptidase 1B:(A2pm->A2pm) (periplasm) | Two linked disacharide pentapeptide murein units (uncrosslinked, middle of chain) -> D-Alanyl-D-alanine + Two disacharide linked murein units, pentapeptide corsslinked tripeptide (A2pm->A2pm) (middle of chain) | periplasm | - | I6G60_RS14680 | -
Murein D,D-carboxypeptidase (murein5p5p) (periplasm) | H2O + Two linked disacharide pentapeptide murein units (uncrosslinked, middle of chain) -> D-Alanine + Two linked disacharide pentapeptide and tetrapeptide murein units (uncrosslinked, middle of chain) | periplasm | 3.4.16.4 | I6G60_RS06340 or WP_003455081.1 | -
Murein D,D-carboxypeptidase (murein5p4p) (periplasm) | H2O + Two linked disacharide pentapeptide and tetrapeptide murein units (uncrosslinked, middle of chain) -> D-Alanine + Two linked disacharide tetrapeptide murein units (uncrosslinked, middle of chain) | periplasm | 3.4.16.4 | I6G60_RS06340 or WP_003455081.1 | -
Murein L,D-carboxypeptidase (murein4p4p) (periplasm) | H2O + Two linked disacharide tetrapeptide murein units (uncrosslinked, middle of chain) -> D-Alanine + Two linked disacharide tetrapeptide and tripeptide murein units (uncrosslinked, middle of chain) | periplasm | 3.4.17.13 | - | -